glycolysis III (from glucose) in an organism or community that the file does not name
Subsystem of azospira_genomic (mishakula-group/community_sampling), a genome-scale metabolic model of an organism or community that the file does not name. It holds 66 reactions and 9 genes.
The model file names no subsystems; reactions are grouped by the subsystem or pathway that their identifiers have in BiGG, VMH, KEGG or MetaCyc, so a group may be only a fragment of its pathway.

reaction | equation | compartment | EC | gene rule | PMID
2-phospho-D-glycerate hydro-lyase (phosphoenolpyruvate-forming) | 2-Phospho-D-glycerate0 [oryzae_c] + 0.01 oryzae_ENO_oryzae_c upper bound [fraction_reaction] ⇌ H2O0 [oryzae_c] + Phosphoenolpyruvate0 [oryzae_c] + 0.01 oryzae_ENO_oryzae_c lower bound [fraction_reaction] | several | 4.2.1.11 | oryzae_NC_016616_1_2471841_2473121 | -
2,3-bisphospho-D-glycerate 2-phosphohydrolase | H2O0 [oryzae_c] + DPG0 [oryzae_c] + 0.01 oryzae_rxn01104_oryzae_c0_oryzae_c upper bound [fraction_reaction] → Phosphate0 [oryzae_c] + 2 H+0 [oryzae_c] + 3-Phosphoglycerate0 [oryzae_c] | several | 5.4.2.11, 3.1.3.13 | - | -
ATP:3-phospho-D-glycerate 1-phosphotransferase | ATP0 [oryzae_c] + 3-Phosphoglycerate0 [oryzae_c] + 0.01 oryzae_PGK_oryzae_c upper bound [fraction_reaction] ⇌ ADP0 [oryzae_c] + 1,3-Bisphospho-D-glycerate0 [oryzae_c] + 0.01 oryzae_PGK_oryzae_c lower bound [fraction_reaction] | several | 2.7.2.3 | oryzae_NC_016616_1_1625374_1624199 | -
D-glyceraldehyde-3-phosphate:NAD+ oxidoreductase (phosphorylating) | Phosphate0 [oryzae_c] + NAD0 [oryzae_c] + Glyceraldehyde3-phosphate0 [oryzae_c] + 0.01 oryzae_GAPD_oryzae_c upper bound [fraction_reaction] ⇌ H+0 [oryzae_c] + NADH0 [oryzae_c] + 1,3-Bisphospho-D-glycerate0 [oryzae_c] + 0.01 oryzae_GAPD_oryzae_c lower bound [fraction_reaction] | several | 1.2.1.12 | oryzae_NC_016616_1_1626455_1625463 or oryzae_NC_016616_1_1628472_1627462 | -
ATP:pyruvate 2-O-phosphotransferase | H+0 [oryzae_c] + ADP0 [oryzae_c] + Phosphoenolpyruvate0 [oryzae_c] + 0.01 oryzae_PYK_oryzae_c lower bound [fraction_reaction] → Pyruvate0 [oryzae_c] + ATP0 [oryzae_c] | several | 2.7.1.40 | NC_016616_1_50827_49415 | -
ATP:D-glucose 6-phosphotransferase | D-Glucose0 [oryzae_c] + ATP0 [oryzae_c] + 0.01 oryzae_HEX1_oryzae_c upper bound [fraction_reaction] → H+0 [oryzae_c] + ADP0 [oryzae_c] + D-glucose-6-phosphate0 [oryzae_c] | several | 2.7.1.1, 2.7.1.2 | - | -
D-glucose-6-phosphate aldose-ketose-isomerase | D-glucose-6-phosphate0 [oryzae_c] + 0.01 oryzae_rxn00558_oryzae_c0_oryzae_c upper bound [fraction_reaction] ⇌ D-fructose-6-phosphate0 [oryzae_c] + 0.01 oryzae_rxn00558_oryzae_c0_oryzae_c lower bound [fraction_reaction] | several | 5.3.1.9 | oryzae_NC_016616_1_1297474_1299084 | -
ATP:D-fructose-6-phosphate 1-phosphotransferase | ATP0 [oryzae_c] + D-fructose-6-phosphate0 [oryzae_c] + 0.01 oryzae_rxn00545_oryzae_c0_oryzae_c upper bound [fraction_reaction] → H+0 [oryzae_c] + ADP0 [oryzae_c] + D-fructose-1,6-bisphosphate0 [oryzae_c] | several | 2.7.1.11 | - | -
D-fructose-1,6-bisphosphate D-glyceraldehyde-3-phosphate-lyase (glycerone-phosphate-forming) | D-fructose-1,6-bisphosphate0 [oryzae_c] + 0.01 oryzae_FBA_oryzae_c upper bound [fraction_reaction] ⇌ Glycerone-phosphate0 [oryzae_c] + Glyceraldehyde3-phosphate0 [oryzae_c] + 0.01 oryzae_FBA_oryzae_c lower bound [fraction_reaction] | several | 4.1.2.13, 4.1.2.7 | NC_016616_1_48110_47052 | -
D-glyceraldehyde-3-phosphate aldose-ketose-isomerase | Glyceraldehyde3-phosphate0 [oryzae_c] + 0.01 oryzae_TPI_oryzae_c upper bound [fraction_reaction] ⇌ Glycerone-phosphate0 [oryzae_c] + 0.01 oryzae_TPI_oryzae_c lower bound [fraction_reaction] | several | 5.3.1.1 | oryzae_NC_016616_1_3267518_3266766 | -
Sedoheptulose 1,7-bisphosphate D-glyceraldehyde-3-phosphate-lyase | Sedoheptulose 1,7-bisphosphate0 [oryzae_c] + 0.01 oryzae_FBA3_oryzae_c upper bound [fraction_reaction] ⇌ Glycerone-phosphate0 [oryzae_c] + D-Erythrose4-phosphate0 [oryzae_c] + 0.01 oryzae_FBA3_oryzae_c lower bound [fraction_reaction] | several | 4.1.2.13, 4.1.2.7 | NC_016616_1_48110_47052 | -
D-Fructose 1-phosphate D-glyceraldehyde-3-phosphate-lyase | D-fructose-1-phosphate0 [oryzae_c] + 0.01 oryzae_FBA2_oryzae_c upper bound [fraction_reaction] ⇌ Glycerone-phosphate0 [oryzae_c] + D-Glyceraldehyde0 [oryzae_c] + 0.01 oryzae_FBA2_oryzae_c lower bound [fraction_reaction] | several | 4.1.2.13, 4.1.2.7 | NC_016616_1_48110_47052 | -
beta-D-fructose-1,6-bisphosphate D-glyceraldehyde-3-phosphate-lyase (glycerone-phosphate-forming) | beta-D-Fructose 1,6-bisphosphate0 [oryzae_c] + 0.01 oryzae_rxn15116_oryzae_c0_oryzae_c upper bound [fraction_reaction] ⇌ Glycerone-phosphate0 [oryzae_c] + Glyceraldehyde3-phosphate0 [oryzae_c] + 0.01 oryzae_rxn15116_oryzae_c0_oryzae_c lower bound [fraction_reaction] | several | 4.1.2.13, 4.1.2.7 | NC_016616_1_48110_47052 | -
GTP:pyruvate 2-O-phosphotransferase | H+0 [oryzae_c] + Phosphoenolpyruvate0 [oryzae_c] + GDP0 [oryzae_c] + 0.01 oryzae_GTPOPm_oryzae_c lower bound [fraction_reaction] → Pyruvate0 [oryzae_c] + GTP0 [oryzae_c] | several | 2.7.1.40 | NC_016616_1_50827_49415 | -
CTP:pyruvate 2-O-phosphotransferase | H+0 [oryzae_c] + Phosphoenolpyruvate0 [oryzae_c] + CDP0 [oryzae_c] + 0.01 oryzae_PYK4_oryzae_c lower bound [fraction_reaction] → Pyruvate0 [oryzae_c] + CTP0 [oryzae_c] | several | 2.7.1.40 | NC_016616_1_50827_49415 | -
CTP:D-fructose-6-phosphate 1-phosphotransferase | CTP0 [oryzae_c] + D-fructose-6-phosphate0 [oryzae_c] + 0.01 oryzae_rxn00554_oryzae_c0_oryzae_c upper bound [fraction_reaction] → H+0 [oryzae_c] + CDP0 [oryzae_c] + D-fructose-1,6-bisphosphate0 [oryzae_c] | several | 2.7.1.11 | - | -
UTP:pyruvate 2-O-phosphotransferase | H+0 [oryzae_c] + UDP0 [oryzae_c] + Phosphoenolpyruvate0 [oryzae_c] + 0.01 oryzae_PYK2_oryzae_c lower bound [fraction_reaction] → Pyruvate0 [oryzae_c] + UTP0 [oryzae_c] | several | 2.7.1.40 | NC_016616_1_50827_49415 | -
UTP:D-fructose-6-phosphate 1-phosphotransferase | UTP0 [oryzae_c] + D-fructose-6-phosphate0 [oryzae_c] + 0.01 oryzae_rxn00556_oryzae_c0_oryzae_c upper bound [fraction_reaction] → H+0 [oryzae_c] + UDP0 [oryzae_c] + D-fructose-1,6-bisphosphate0 [oryzae_c] | several | 2.7.1.11 | - | -
ITP:pyruvate 2-O-phosphotransferase | H+0 [oryzae_c] + Phosphoenolpyruvate0 [oryzae_c] + IDP0 [oryzae_c] + 0.01 oryzae_PYK5_oryzae_c lower bound [fraction_reaction] → Pyruvate0 [oryzae_c] + ITP0 [oryzae_c] | several | 2.7.1.40 | NC_016616_1_50827_49415 | -
ITP:D-glucose 6-phosphotransferase | D-Glucose0 [oryzae_c] + ITP0 [oryzae_c] + 0.01 oryzae_r0354_oryzae_c upper bound [fraction_reaction] → H+0 [oryzae_c] + D-glucose-6-phosphate0 [oryzae_c] + IDP0 [oryzae_c] | several | 2.7.1.1, 2.7.1.2 | - | -
alpha-D-Glucose 6-phosphate ketol-isomerase | D-glucose-6-phosphate0 [oryzae_c] + 0.01 oryzae_rxn01977_oryzae_c0_oryzae_c upper bound [fraction_reaction] ⇌ beta-D-Glucose 6-phosphate0 [oryzae_c] + 0.01 oryzae_rxn01977_oryzae_c0_oryzae_c lower bound [fraction_reaction] | several | 5.3.1.9 | oryzae_NC_016616_1_1297474_1299084 | -
beta-D-Glucose 6-phosphate ketol-isomerase | beta-D-Glucose 6-phosphate0 [oryzae_c] + 0.01 oryzae_rxn02380_oryzae_c0_oryzae_c upper bound [fraction_reaction] ⇌ D-fructose-6-phosphate0 [oryzae_c] + 0.01 oryzae_rxn02380_oryzae_c0_oryzae_c lower bound [fraction_reaction] | several | 5.3.1.9 | oryzae_NC_016616_1_1297474_1299084 | -
ITP:D-fructose-6-phosphate 1-phosphotransferase | ITP0 [oryzae_c] + D-fructose-6-phosphate0 [oryzae_c] + 0.01 oryzae_rxn00557_oryzae_c0_oryzae_c upper bound [fraction_reaction] → H+0 [oryzae_c] + IDP0 [oryzae_c] + D-fructose-1,6-bisphosphate0 [oryzae_c] | several | 2.7.1.11 | - | -
dATP:pyruvate 2-O-phosphotransferase | H+0 [oryzae_c] + Phosphoenolpyruvate0 [oryzae_c] + dADP0 [oryzae_c] + 0.01 oryzae_DAPOP_oryzae_c lower bound [fraction_reaction] → Pyruvate0 [oryzae_c] + dATP0 [oryzae_c] | several | 2.7.1.40 | NC_016616_1_50827_49415 | -
dATP:D-glucose 6-phosphotransferase | D-Glucose0 [oryzae_c] + dATP0 [oryzae_c] + 0.01 oryzae_r0355_oryzae_c upper bound [fraction_reaction] → H+0 [oryzae_c] + D-glucose-6-phosphate0 [oryzae_c] + dADP0 [oryzae_c] | several | 2.7.1.1, 2.7.1.2 | - | -
dGTP:pyruvate 2-O-phosphotransferase | H+0 [oryzae_c] + Phosphoenolpyruvate0 [oryzae_c] + dGDP0 [oryzae_c] + 0.01 oryzae_AGPOP_oryzae_c lower bound [fraction_reaction] → Pyruvate0 [oryzae_c] + dGTP0 [oryzae_c] | several | 2.7.1.40 | NC_016616_1_50827_49415 | -
NTP:pyruvate O2-phosphotransferase | H+0 [oryzae_c] + Phosphoenolpyruvate0 [oryzae_c] + NDP0 [oryzae_c] + 0.01 oryzae_rxn01667_oryzae_c0_oryzae_c lower bound [fraction_reaction] → Pyruvate0 [oryzae_c] + NTP0 [oryzae_c] | several | 2.7.1.40 | NC_016616_1_50827_49415 | -
dATP:D-fructose 6-phosphotransferase | D-Fructose0 [oryzae_c] + dATP0 [oryzae_c] + 0.01 oryzae_rxn00842_oryzae_c0_oryzae_c upper bound [fraction_reaction] → H+0 [oryzae_c] + D-fructose-6-phosphate0 [oryzae_c] + dADP0 [oryzae_c] | several | 2.7.1.1, 2.7.1.2 | - | -
dATP:D-mannose 6-phosphotransferase | dATP0 [oryzae_c] + D-Mannose0 [oryzae_c] + 0.01 oryzae_r0361_oryzae_c upper bound [fraction_reaction] → H+0 [oryzae_c] + D-mannose-6-phosphate0 [oryzae_c] + dADP0 [oryzae_c] | several | 2.7.1.1, 2.7.1.2 | - | -
dATP:D-glucosamine 6-phosphotransferase | dATP0 [oryzae_c] + GLUM0 [oryzae_c] + 0.01 oryzae_r0364_oryzae_c upper bound [fraction_reaction] → H+0 [oryzae_c] + D-Glucosamine phosphate0 [oryzae_c] + dADP0 [oryzae_c] | several | 2.7.1.1, 2.7.1.2 | - | -
dATP:D-glucose 6-phosphotransferase | dATP0 [oryzae_c] + alpha-D-Glucose0 [oryzae_c] + 0.01 oryzae_rxn15148_oryzae_c0_oryzae_c upper bound [fraction_reaction] → H+0 [oryzae_c] + dADP0 [oryzae_c] + alpha-D-Glucose 6-phosphate0 [oryzae_c] | several | 2.7.1.1, 2.7.1.2 | - | -
alpha-D-Glucose 6-phosphate ketol-isomerase | alpha-D-Glucose 6-phosphate0 [oryzae_c] + 0.01 oryzae_rxn15364_oryzae_c0_oryzae_c upper bound [fraction_reaction] ⇌ beta-D-Fructose 6-phosphate0 [oryzae_c] + 0.01 oryzae_rxn15364_oryzae_c0_oryzae_c lower bound [fraction_reaction] | several | 5.3.1.9 | oryzae_NC_016616_1_1297474_1299084 | -
CTP:D-fructose-6-phosphate 1-phosphotransferase | CTP0 [oryzae_c] + beta-D-Fructose 6-phosphate0 [oryzae_c] + 0.01 oryzae_rxn15063_oryzae_c0_oryzae_c upper bound [fraction_reaction] → H+0 [oryzae_c] + CDP0 [oryzae_c] + beta-D-Fructose 1,6-bisphosphate0 [oryzae_c] | several | 2.7.1.11 | - | -
UTP:D-fructose-6-phosphate 1-phosphotransferase | UTP0 [oryzae_c] + beta-D-Fructose 6-phosphate0 [oryzae_c] + 0.01 oryzae_rxn15065_oryzae_c0_oryzae_c upper bound [fraction_reaction] → H+0 [oryzae_c] + UDP0 [oryzae_c] + beta-D-Fructose 1,6-bisphosphate0 [oryzae_c] | several | 2.7.1.11 | - | -
ITP:D-fructose-6-phosphate 1-phosphotransferase | ITP0 [oryzae_c] + beta-D-Fructose 6-phosphate0 [oryzae_c] + 0.01 oryzae_rxn15066_oryzae_c0_oryzae_c upper bound [fraction_reaction] → H+0 [oryzae_c] + IDP0 [oryzae_c] + beta-D-Fructose 1,6-bisphosphate0 [oryzae_c] | several | 2.7.1.11 | - | -
ATP:D-fructose-6-phosphate 1-phosphotransferase | ATP0 [oryzae_c] + beta-D-Fructose 6-phosphate0 [oryzae_c] + 0.01 oryzae_rxn15493_oryzae_c0_oryzae_c upper bound [fraction_reaction] → H+0 [oryzae_c] + ADP0 [oryzae_c] + beta-D-Fructose 1,6-bisphosphate0 [oryzae_c] | several | 2.7.1.11 | - | -
dATP:D-glucose 6-phosphotransferase | dATP0 [oryzae_c] + beta-D-Glucose0 [oryzae_c] + 0.01 oryzae_rxn15149_oryzae_c0_oryzae_c upper bound [fraction_reaction] → H+0 [oryzae_c] + dADP0 [oryzae_c] + beta-D-Glucose 6-phosphate0 [oryzae_c] | several | 2.7.1.1, 2.7.1.2 | - | -
dATP:D-fructose 6-phosphotransferase | D-Fructose0 [oryzae_c] + dATP0 [oryzae_c] + 0.01 oryzae_rxn15150_oryzae_c0_oryzae_c upper bound [fraction_reaction] → H+0 [oryzae_c] + dADP0 [oryzae_c] + beta-D-Fructose 6-phosphate0 [oryzae_c] | several | 2.7.1.1, 2.7.1.2 | - | -
dATP:D-mannose 6-phosphotransferase | dATP0 [oryzae_c] + alpha-D-Mannose0 [oryzae_c] + 0.01 oryzae_rxn15180_oryzae_c0_oryzae_c upper bound [fraction_reaction] → H+0 [oryzae_c] + D-mannose-6-phosphate0 [oryzae_c] + dADP0 [oryzae_c] | several | 2.7.1.1, 2.7.1.2 | - | -
dATP:D-mannose 6-phosphotransferase | dATP0 [oryzae_c] + beta-D-Mannose0 [oryzae_c] + 0.01 oryzae_rxn15181_oryzae_c0_oryzae_c upper bound [fraction_reaction] → H+0 [oryzae_c] + D-mannose-6-phosphate0 [oryzae_c] + dADP0 [oryzae_c] | several | 2.7.1.1, 2.7.1.2 | - | -
dATP:D-glucosamine 6-phosphotransferase | dATP0 [oryzae_c] + beta-D-Glucosamine0 [oryzae_c] + 0.01 oryzae_rxn15288_oryzae_c0_oryzae_c upper bound [fraction_reaction] → H+0 [oryzae_c] + D-Glucosamine phosphate0 [oryzae_c] + dADP0 [oryzae_c] | several | 2.7.1.1, 2.7.1.2 | - | -
ITP:D-fructose 6-phosphotransferase | ITP0 [oryzae_c] + D-Fructose0 [oryzae_c] + 0.01 oryzae_rxn00635_oryzae_c0_oryzae_c upper bound [fraction_reaction] → H+0 [oryzae_c] + IDP0 [oryzae_c] + D-fructose-6-phosphate0 [oryzae_c] | several | 2.7.1.1, 2.7.1.2 | - | -
ITP:D-mannose 6-phosphotransferase | ITP0 [oryzae_c] + D-Mannose0 [oryzae_c] + 0.01 oryzae_r0360_oryzae_c upper bound [fraction_reaction] → H+0 [oryzae_c] + IDP0 [oryzae_c] + D-mannose-6-phosphate0 [oryzae_c] | several | 2.7.1.1, 2.7.1.2 | - | -
ITP:Sedoheptulose 7-phosphate 1-phosphotransferase | ITP0 [oryzae_c] + Sedoheptulose7-phosphate0 [oryzae_c] + 0.01 oryzae_rxn01348_oryzae_c0_oryzae_c upper bound [fraction_reaction] → H+0 [oryzae_c] + IDP0 [oryzae_c] + Sedoheptulose 1,7-bisphosphate0 [oryzae_c] | several | 2.7.1.11 | - | -
ITP:D-glucosamine 6-phosphotransferase | ITP0 [oryzae_c] + GLUM0 [oryzae_c] + 0.01 oryzae_r0363_oryzae_c upper bound [fraction_reaction] → H+0 [oryzae_c] + IDP0 [oryzae_c] + D-Glucosamine phosphate0 [oryzae_c] | several | 2.7.1.1, 2.7.1.2 | - | -
ITP:D-glucose 6-phosphotransferase | ITP0 [oryzae_c] + alpha-D-Glucose0 [oryzae_c] + 0.01 oryzae_rxn15058_oryzae_c0_oryzae_c upper bound [fraction_reaction] → H+0 [oryzae_c] + IDP0 [oryzae_c] + alpha-D-Glucose 6-phosphate0 [oryzae_c] | several | 2.7.1.1, 2.7.1.2 | - | -
ITP:D-glucose 6-phosphotransferase | ITP0 [oryzae_c] + beta-D-Glucose0 [oryzae_c] + 0.01 oryzae_rxn15059_oryzae_c0_oryzae_c upper bound [fraction_reaction] → H+0 [oryzae_c] + IDP0 [oryzae_c] + beta-D-Glucose 6-phosphate0 [oryzae_c] | several | 2.7.1.1, 2.7.1.2 | - | -
ITP:D-fructose 6-phosphotransferase | ITP0 [oryzae_c] + D-Fructose0 [oryzae_c] + 0.01 oryzae_rxn15084_oryzae_c0_oryzae_c upper bound [fraction_reaction] → H+0 [oryzae_c] + IDP0 [oryzae_c] + beta-D-Fructose 6-phosphate0 [oryzae_c] | several | 2.7.1.1, 2.7.1.2 | - | -
ITP:D-mannose 6-phosphotransferase | ITP0 [oryzae_c] + alpha-D-Mannose0 [oryzae_c] + 0.01 oryzae_rxn15175_oryzae_c0_oryzae_c upper bound [fraction_reaction] → H+0 [oryzae_c] + IDP0 [oryzae_c] + D-mannose-6-phosphate0 [oryzae_c] | several | 2.7.1.1, 2.7.1.2 | - | -
ITP:D-mannose 6-phosphotransferase | ITP0 [oryzae_c] + beta-D-Mannose0 [oryzae_c] + 0.01 oryzae_rxn15176_oryzae_c0_oryzae_c upper bound [fraction_reaction] → H+0 [oryzae_c] + IDP0 [oryzae_c] + D-mannose-6-phosphate0 [oryzae_c] | several | 2.7.1.1, 2.7.1.2 | - | -
ITP:D-glucosamine 6-phosphotransferase | ITP0 [oryzae_c] + beta-D-Glucosamine0 [oryzae_c] + 0.01 oryzae_rxn15287_oryzae_c0_oryzae_c upper bound [fraction_reaction] → H+0 [oryzae_c] + IDP0 [oryzae_c] + D-Glucosamine phosphate0 [oryzae_c] | several | 2.7.1.1, 2.7.1.2 | - | -
UTP:Sedoheptulose 7-phosphate 1-phosphotransferase | UTP0 [oryzae_c] + Sedoheptulose7-phosphate0 [oryzae_c] + 0.01 oryzae_rxn01347_oryzae_c0_oryzae_c upper bound [fraction_reaction] → H+0 [oryzae_c] + UDP0 [oryzae_c] + Sedoheptulose 1,7-bisphosphate0 [oryzae_c] | several | 2.7.1.11 | - | -
CTP:Sedoheptulose 7-phosphate 1-phosphotransferase | CTP0 [oryzae_c] + Sedoheptulose7-phosphate0 [oryzae_c] + 0.01 oryzae_rxn01346_oryzae_c0_oryzae_c upper bound [fraction_reaction] → H+0 [oryzae_c] + CDP0 [oryzae_c] + Sedoheptulose 1,7-bisphosphate0 [oryzae_c] | several | 2.7.1.11 | - | -
ATP:D-fructose 6-phosphotransferase | ATP0 [oryzae_c] + D-Fructose0 [oryzae_c] + 0.01 oryzae_rxn00547_oryzae_c0_oryzae_c upper bound [fraction_reaction] → H+0 [oryzae_c] + ADP0 [oryzae_c] + D-fructose-6-phosphate0 [oryzae_c] | several | 2.7.1.4 | - | -
ATP:D-mannose 6-phosphotransferase | ATP0 [oryzae_c] + D-Mannose0 [oryzae_c] + 0.01 oryzae_AM6PTh_oryzae_c upper bound [fraction_reaction] → H+0 [oryzae_c] + ADP0 [oryzae_c] + D-mannose-6-phosphate0 [oryzae_c] | several | 2.7.1.7 | - | -
ATP:beta-D-glucose 6-phosphotransferase | ATP0 [oryzae_c] + beta-D-Glucose0 [oryzae_c] + 0.01 oryzae_rxn01169_oryzae_c0_oryzae_c upper bound [fraction_reaction] → H+0 [oryzae_c] + ADP0 [oryzae_c] + beta-D-Glucose 6-phosphate0 [oryzae_c] | several | 2.7.1.1, 2.7.1.2 | - | -
ATP:Sedoheptulose 7-phosphate 1-phosphotransferase | ATP0 [oryzae_c] + Sedoheptulose7-phosphate0 [oryzae_c] + 0.01 oryzae_PFK_3_oryzae_c upper bound [fraction_reaction] → H+0 [oryzae_c] + ADP0 [oryzae_c] + Sedoheptulose 1,7-bisphosphate0 [oryzae_c] | several | 2.7.1.11 | - | -
ATP:D-glucosamine 6-phosphotransferase | ATP0 [oryzae_c] + GLUM0 [oryzae_c] + 0.01 oryzae_HEX10_oryzae_c upper bound [fraction_reaction] → H+0 [oryzae_c] + ADP0 [oryzae_c] + D-Glucosamine phosphate0 [oryzae_c] | several | 2.7.1.1, 2.7.1.2 | - | -
ATP:D-fructose 6-phosphotransferase | ATP0 [oryzae_c] + D-Fructose0 [oryzae_c] + 0.01 oryzae_rxn15081_oryzae_c0_oryzae_c upper bound [fraction_reaction] → H+0 [oryzae_c] + ADP0 [oryzae_c] + beta-D-Fructose 6-phosphate0 [oryzae_c] | several | 2.7.1.4 | - | -
ATP:D-mannose 6-phosphotransferase | ATP0 [oryzae_c] + alpha-D-Mannose0 [oryzae_c] + 0.01 oryzae_rxn15173_oryzae_c0_oryzae_c upper bound [fraction_reaction] → H+0 [oryzae_c] + ADP0 [oryzae_c] + D-mannose-6-phosphate0 [oryzae_c] | several | 2.7.1.1, 2.7.1.2 | - | -
ATP:D-mannose 6-phosphotransferase | ATP0 [oryzae_c] + beta-D-Mannose0 [oryzae_c] + 0.01 oryzae_rxn15174_oryzae_c0_oryzae_c upper bound [fraction_reaction] → H+0 [oryzae_c] + ADP0 [oryzae_c] + D-mannose-6-phosphate0 [oryzae_c] | several | 2.7.1.1, 2.7.1.2 | - | -
ATP:alpha-D-glucose 6-phosphotransferase | ATP0 [oryzae_c] + alpha-D-Glucose0 [oryzae_c] + 0.01 oryzae_rxn15249_oryzae_c0_oryzae_c upper bound [fraction_reaction] → H+0 [oryzae_c] + ADP0 [oryzae_c] + alpha-D-Glucose 6-phosphate0 [oryzae_c] | several | 2.7.1.1, 2.7.1.2 | - | -
ATP:D-glucosamine 6-phosphotransferase | ATP0 [oryzae_c] + beta-D-Glucosamine0 [oryzae_c] + 0.01 oryzae_rxn15284_oryzae_c0_oryzae_c upper bound [fraction_reaction] → H+0 [oryzae_c] + ADP0 [oryzae_c] + D-Glucosamine phosphate0 [oryzae_c] | several | 2.7.1.1, 2.7.1.2 | - | -
ATP:D-fructose 6-phosphotransferase | ATP0 [oryzae_c] + beta-D-Fructose0 [oryzae_c] + 0.01 oryzae_rxn15435_oryzae_c0_oryzae_c upper bound [fraction_reaction] → H+0 [oryzae_c] + ADP0 [oryzae_c] + beta-D-Fructose 6-phosphate0 [oryzae_c] | several | 2.7.1.4 | - | -
2-Phospho-D-glycerate 2,3-phosphomutase | 2-Phospho-D-glycerate0 [oryzae_c] + 0.01 oryzae_PGM_oryzae_c upper bound [fraction_reaction] ⇌ 3-Phosphoglycerate0 [oryzae_c] + 0.01 oryzae_PGM_oryzae_c lower bound [fraction_reaction] | several | 5.4.2.12 | oryzae_NC_016616_1_2312312_2310723 | -
3-Phospho-D-erythronate hydro-lyase | 3-Phospho-D-erythronate0 [oryzae_c] + 0.01 oryzae_rxn02936_oryzae_c0_oryzae_c upper bound [fraction_reaction] ⇌ H2O0 [oryzae_c] + Phosphoenol-4-deoxy-3-tetrulosonate0 [oryzae_c] + 0.01 oryzae_rxn02936_oryzae_c0_oryzae_c lower bound [fraction_reaction] | several | 4.2.1.11 | oryzae_NC_016616_1_2471841_2473121 | -